Cardiolipin Biosynthesis CL(10:0/18:2(9Z,11Z)/i-19:0/21:0) (SMP0178824, PW180516)

Organism: Homo sapiens
Category: Metabolite Pathway / Metabolic

Summary:
Cardiolipin (CL) is an important component of the inner mitochondrial membrane where it constitutes about 20% of the total lipid composition. It is essential for the optimal function of numerous enzymes that are involved in mitochondrial energy metabolism (Wikipedia). Cardiolipin biosynthesis occurs mainly in the mitochondria, but there also exists an alternative synthesis route for CDP-diacylglycerol that takes place in the endoplasmic reticulum. This second route may supplement this pathway. All membrane-localized enzymes are coloured dark green in the image. First, dihydroxyacetone phosphate (or glycerone phosphate) from glycolysis is used by the cytosolic enzyme glycerol-3-phosphate dehydrogenase [NAD(+)] to synthesize sn-glycerol 3-phosphate. Second, the mitochondrial outer membrane enzyme glycerol-3-phosphate acyltransferase esterifies an acyl-group to the sn-1 position of sn-glycerol 3-phosphate to form 1-acyl-sn-glycerol 3-phosphate (lysophosphatidic acid or LPA). Third, the enzyme 1-acyl-sn-glycerol-3-phosphate acyltransferase converts LPA into phosphatidic acid (PA or 1,2-diacyl-sn-glycerol 3-phosphate) by esterifying an acyl-group to the sn-2 position of the glycerol backbone. PA is then transferred to the inner mitochondrial membrane to continue cardiolipin synthesis. Fourth, magnesium-dependent phosphatidate cytidylyltransferase catalyzes the conversion of PA into CDP-diacylglycerol. Fifth, CDP-diacylglycerol--glycerol-3-phosphate 3-phosphatidyltransferase synthesizes phosphatidylglycerophosphate (PGP). Sixth, phosphatidylglycerophosphatase and protein-tyrosine phosphatase dephosphorylates PGP to form phosphatidylglycerol (PG). Last, cardiolipin synthase catalyzes the synthesis of cardiolipin by transferring a phosphatidyl group from a second CDP-diacylglycerol to PG. It requires a divalent metal cation cofactor.

References:
PMID 16678169, PMID 21173190, PMID 22409430, PMID 16460752, PMID 24549054, PMID 7772607, PMID 14702039, PMID 17974005